Folate biosynthesis in Bacteroides cellulosilyticus
Subsystem of KBase model GCF_001318345.1, a genome-scale metabolic model of Bacteroides cellulosilyticus. It holds 13 reactions and 12 genes.
The model file names no subsystems; reactions are grouped by the subsystem or pathway that their identifiers have in BiGG, VMH, KEGG or MetaCyc, so a group may be only a fragment of its pathway.

1. chorismate:L-glutamine aminotransferase (rxn01257_c0), EC 2.6.1.85
   L-Glutamine + Chorismate ⇌ L-Glutamate + ADC  (cytosol)
   Genes: BcellWH2_RS25455 or BcellWH2_RS25455 or BcellWH2_RS26155

2. 7,8-dihydropteroate:L-glutamate ligase (ADP-forming) (rxn01603_c0), EC 6.3.2.12, 6.3.2.17
   ATP + L-Glutamate + Dihydropteroate → ADP + Phosphate + H+ + Dihydrofolate  (cytosol)
   Genes: BcellWH2_RS24595

3. Tetrahydrofolate:L-glutamate gamma-ligase (ADP-forming) (rxn00689_c0), EC 6.3.2.17
   ATP + L-Glutamate + Tetrahydrofolate → ADP + Phosphate + H+ + THF-L-glutamate  (cytosol)
   Genes: BcellWH2_RS24595

4. 4-amino-4-deoxychorismate pyruvate-lyase (rxn03841_c0), EC 4.1.3.38
   ADC → Pyruvate + H+ + ABEE  (cytosol)
   Genes: BcellWH2_RS26160

5. 2-amino-4-hydroxy-6-hydroxymethyl-7,8-dihydropteridine-diphosphate:4-aminobenzoate 2-amino-4-hydroxydihydropteridine-6-methenyltransferase (rxn02201_c0), EC 2.5.1.15
   ABEE + 2-Amino-4-hydroxy-6-hydroxymethyl-7-8-dihydropteridinediphosphate → PPi + H+ + Dihydropteroate  (cytosol)
   Genes: BcellWH2_RS10615

6. 2-amino-4-hydroxy-6-hydroxymethyl-7,8-dihydropteridine:4-aminobenzoate 2-amino-4-hydroxydihydropteridine-6-methenyltransferase (rxn02200_c0), EC 2.5.1.15
   ABEE + 6-hydroxymethyl dihydropterin ⇌ H2O + Dihydropteroate  (cytosol)
   Genes: BcellWH2_RS10615

7. GTP 8,9-hydrolase (rxn00302_c0), EC 3.5.4.16
   H2O + GTP → Formamidopyrimidine nucleoside triphosphate  (cytosol)
   Genes: BcellWH2_RS08475

8. formamidopyrimidine nucleoside triphosphate amidohydrolase (rxn03419_c0), EC 3.5.4.16
   H2O + Formamidopyrimidine nucleoside triphosphate ⇌ Formate + H+ + 2,5-Diaminopyrimidine nucleoside triphosphate  (cytosol)
   Genes: BcellWH2_RS08475

9. 2,5-Diaminopyrimidine nucleoside triphosphate mutase (rxn03421_c0), EC 3.5.4.16
   2,5-Diaminopyrimidine nucleoside triphosphate ⇌ 2,5-Diamino-6-(5'-triphosphoryl-3',4'-trihydroxy-2'-oxopentyl)- amino-4-oxopyrimidine  (cytosol)
   Genes: BcellWH2_RS08475

10. 2-Amino-4-hydroxy-6-(erythro-1,2,3-trihydroxypropyl) dihydropteridine triphosphate hydrolase (rxn03174_c0), EC 3.5.4.16
   2,5-Diamino-6-(5'-triphosphoryl-3',4'-trihydroxy-2'-oxopentyl)- amino-4-oxopyrimidine → H2O + 7,8-Dihydroneopterin 3'-triphosphate  (cytosol)
   Genes: BcellWH2_RS08475

11. 2-Amino-4-hydroxy-6-(erythro-1,2,3-trihydroxypropyl) dihydropteridine triphosphate phosphohydrolase (alkaline optimum) (rxn03167_c0), EC 3.1.3.1
   3 H2O + 7,8-Dihydroneopterin 3'-triphosphate → 3 Phosphate + 3 H+ + Dihydroneopterin  (cytosol)
   Genes: BcellWH2_RS10530 and BcellWH2_RS08820 and BcellWH2_RS21580

12. 2-amino-4-hydroxy-6-(D-erythro-1,2,3-trihydroxypropyl)-7,8-dihydropteridine glycolaldehyde-lyase (rxn02504_c0), EC 4.1.2.25
   Dihydroneopterin ⇌ Glycolaldehyde + 6-hydroxymethyl dihydropterin  (cytosol)
   Genes: BcellWH2_RS07775

13. ATP:2-amino-4-hydroxy-6-hydroxymethyl-7,8-dihydropteridine 6'-pyrophosphotransferase (rxn02503_c0), EC 2.7.6.3
   ATP + 6-hydroxymethyl dihydropterin ⇌ AMP + H+ + 2-Amino-4-hydroxy-6-hydroxymethyl-7-8-dihydropteridinediphosphate  (cytosol)
   Genes: BcellWH2_RS13905 and BcellWH2_RS00265